Cardiolipin Biosynthesis CL(22:5(7Z,10Z,13Z,16Z,19Z)/16:1(9Z)/14:0/18:0) (SMP0236925)

Organism: Homo sapiens
Category: Metabolite Pathway / Metabolic

Description:
Cardiolipin (CL) is an important component of the inner mitochondrial membrane where it constitutes about 20% of the total lipid composition. It is essential for the optimal function of numerous enzymes that are involved in mitochondrial energy metabolism (Wikipedia). Cardiolipin biosynthesis occurs mainly in the mitochondria, but there also exists an alternative synthesis route for CDP-diacylglycerol that takes place in the endoplasmic reticulum. This second route may supplement this pathway. All membrane-localized enzymes are coloured dark green in the image. First, dihydroxyacetone phosphate (or glycerone phosphate) from glycolysis is used by the cytosolic enzyme glycerol-3-phosphate dehydrogenase [NAD(+)] to synthesize sn-glycerol 3-phosphate. Second, the mitochondrial outer membrane enzyme glycerol-3-phosphate acyltransferase esterifies an acyl-group to the sn-1 position of sn-glycerol 3-phosphate to form 1-acyl-sn-glycerol 3-phosphate (lysophosphatidic acid or LPA). Third, the enzyme 1-acyl-sn-glycerol-3-phosphate acyltransferase converts LPA into phosphatidic acid (PA or 1,2-diacyl-sn-glycerol 3-phosphate) by esterifying an acyl-group to the sn-2 position of the glycerol backbone. PA is then transferred to the inner mitochondrial membrane to continue cardiolipin synthesis. Fourth, magnesium-dependent phosphatidate cytidylyltransferase catalyzes the conversion of PA into CDP-diacylglycerol. Fifth, CDP-diacylglycerol--glycerol-3-phosphate 3-phosphatidyltransferase synthesizes phosphatidylglycerophosphate (PGP). Sixth, phosphatidylglycerophosphatase and protein-tyrosine phosphatase dephosphorylates PGP to form phosphatidylglycerol (PG). Last, cardiolipin synthase catalyzes the synthesis of cardiolipin by transferring a phosphatidyl group from a second CDP-diacylglycerol to PG. It requires a divalent metal cation cofactor.

Reactions among these elements:
1. Dihydroxyacetone phosphate + NADH => Glycerol 3-phosphate + NAD; enzyme: Glycerol-3-phosphate dehydrogenase [NAD(+)], cytoplasmic (GPD1)
2. Clupanodonoyl-CoA + Glycerol 3-phosphate => Coenzyme A + LysoPA(22:5(7Z,10Z,13Z,16Z,19Z)/0:0); enzyme: Glycerol-3-phosphate acyltransferase (GPAM)
3. LysoPA(22:5(7Z,10Z,13Z,16Z,19Z)/0:0) + Palmitoleyl-CoA => PA(22:5(7Z,10Z,13Z,16Z,19Z)/16:1(9Z)) + Coenzyme A; enzyme: 1-Acyl-sn-glycerol-3-phosphate acyltransferase epsilon (AGPAT5)
4. Cytidine triphosphate + PA(22:5(7Z,10Z,13Z,16Z,19Z)/16:1(9Z)) => Pyrophosphate + CDP-DG(22:5(7Z,10Z,13Z,16Z,19Z)/16:1(9Z)); enzyme: Phosphatidate cytidylyltransferase 2 (CDS2)
5. CDP-DG(22:5(7Z,10Z,13Z,16Z,19Z)/16:1(9Z)) + Glycerol 3-phosphate => PGP(22:5(7Z,10Z,13Z,16Z,19Z)/16:1(9Z)) + Cytidine monophosphate; enzyme: CDP-diacylglycerol--glycerol-3-phosphate 3-phosphatidyltransferase, mitochondrial (PGS1)

Proteins:
Glycerol-3-phosphate dehydrogenase [NAD(+)], cytoplasmic (GPD1, P21695); 1-Acyl-sn-glycerol-3-phosphate acyltransferase epsilon (AGPAT5, Q9NUQ2); Phosphatidate cytidylyltransferase 2 (CDS2, O95674); CDP-diacylglycerol--glycerol-3-phosphate 3-phosphatidyltransferase, mitochondrial (PGS1, Q32NB8); Phosphatidylglycerophosphatase and protein-tyrosine phosphatase 1 (PTPMT1, Q8WUK0); Cardiolipin synthase (CRLS1, Q9UJA2); Glycerol-3-phosphate acyltransferase

Genes in the diagram:
GPAM

Metabolites:
CDP-DG(14:0/18:0); CDP-DG(22:5(7Z,10Z,13Z,16Z,19Z)/16:1(9Z)); Clupanodonoyl-CoA; Coenzyme A; Cytidine monophosphate; Cytidine triphosphate; Dihydroxyacetone phosphate; Glycerol 3-phosphate; Hydrogen Ion; LysoPA(22:5(7Z,10Z,13Z,16Z,19Z)/0:0); NAD; NADH; PA(22:5(7Z,10Z,13Z,16Z,19Z)/16:1(9Z)); Palmitoleyl-CoA; PG(16:0/16:0); PGP(22:5(7Z,10Z,13Z,16Z,19Z)/16:1(9Z)); Phosphate; Pyrophosphate; Water

References:
PMID 16678169, PMID 21173190, PMID 22409430, PMID 18238778, PMID 16460752, PMID 24549054, PMID 7772607, PMID 14702039, PMID 17974005